One subsystem of Haemophilus influenzae Rd KW20 (ModelSEED/ProjectNotebooks), a genome-scale metabolic model of Haemophilus influenzae Rd KW20: 9 reactions and 6 genes.
The model file names no subsystems; reactions are grouped by the subsystem or pathway that their identifiers have in BiGG, VMH, KEGG or MetaCyc, so a group may be only a fragment of its pathway.

reaction | equation | compartment | EC | gene rule | PMID
3-Carboxy-3-hydroxy-4-methylpentanoate 3-methyl-2-oxobutanoate-lyase | Acetyl-CoA + H2O + 3-Methyl-2-oxobutanoate → H+ + 2-Isopropylmalate + CoA | cytosol | 2.3.3.13, 4.1.3.12 | peg_953 | -
2-Isopropylmalate hydro-lyase | 2-Isopropylmalate ⇌ H2O + 2-Isopropylmaleate | cytosol | 4.2.1.33 | peg_955 and peg_956 | -
3-Isopropylmalate hydro-lyase | 3-Isopropylmalate ⇌ H2O + 2-Isopropylmaleate | cytosol | 4.2.1.33 | peg_955 and peg_956 | -
(R)-2,3-Dihydroxy-3-methylpentanoate:NADP+ oxidoreductase | 2,3-Dihydroxy-3-methylvalerate + NADP ⇌ NADPH + H+ + (R)-3-Hydroxy-3-methyl-2-oxopentanoate | cytosol | 1.1.1.86 | peg_652 | -
(S)-2-Aceto-2-hydroxybutanoate:NADP+ oxidoreductase (isomerizing) | 2-Aceto-2-hydroxybutanoate ⇌ (R)-3-Hydroxy-3-methyl-2-oxopentanoate | cytosol | 1.1.1.86, 5.4.99.3 | peg_652 | -
(R)-2,3-Dihydroxy-3-methylpentanoate hydro-lyase | 2,3-Dihydroxy-3-methylvalerate → H2O + 3MOP | cytosol | 4.2.1.9 | peg_706 | -
3-Isopropylmalate:NAD+ oxidoreductase | NAD + 3-Isopropylmalate ⇌ 2-isopropyl-3-oxosuccinate + NADH + H+ | cytosol | 1.1.1.85 | peg_954 | -
2-Oxo-4-methyl-3-carboxypentanoate decarboxylation | 2-isopropyl-3-oxosuccinate + H+ → 4MOP + CO2 | cytosol | - | none (spontaneous) | -
(R)-2,3-Dihydroxy-3-methylbutanoate:NADP+ oxidoreductase | NADP + 2,3-Dihydroxy-isovalerate ⇌ 2-Oxo-3-hydroxyisovalerate + NADPH + H+ | cytosol | 1.1.1.86 | peg_652 | -

Genes: peg_953, peg_652, peg_706, peg_955, peg_956, peg_954

Subsystem: Valine, leucine and isoleucine biosynthesis